Peptidoglycan biosynthesis in Gardnerella vaginalis
Subsystem of 2702.446 (emmamglass/bacterialvaginosis_interactions), a genome-scale metabolic model of Gardnerella vaginalis. It holds 8 reactions and 6 genes.
The model file names no subsystems; reactions are grouped by the subsystem or pathway that their identifiers have in BiGG, VMH, KEGG or MetaCyc, so a group may be only a fragment of its pathway.
The model names genes by KEGG entries, such as slu:KE3_1649. These are probably homologs, not this organism's own genes.

1. Undecaprenyl-diphosphate phosphohydrolase, EC 3.6.1.27
   Bactoprenyl diphosphate + H2O => Undecaprenylphosphate + Phosphate + 2 H+  (cytosol)
   Genes: slu:KE3_1649

2. Udpmurac(Oyl-L-Ala-D-Gamma-Glu-L-Lys-D-Ala-D-Ala):Undecaprenyl-Phosphate Phospho-N-Acetylmuramoyl-Pentapeptide-Transferase, EC 2.7.8.13
   UDPMurAc(oyl-L-Ala-D-gamma-Glu-L-Lys-D-Ala-D-Ala) + Undecaprenylphosphate <=> MurAc(oyl-L-Ala-D-gamma-Glu-L-Lys-D-Ala-D-Ala)-diphospho- undecaprenol + UMP  (cytosol)
   Genes: gva:HMPREF0424_1104

3. Udp-N-Acetylmuramoyl-L-Alanyl-Gamma-D-Glutamyl-Meso-2,6-Diaminopimeloyl-D-Alanyl-D-Alanine:Undecaprenyl-Phosphate Phospho-N-Acetylmuramoyl-Pentapeptide-Transferase, EC 2.7.8.13
   Undecaprenylphosphate + UDP-N-acetylmuramoyl-L-alanyl-D-glutamyl-6-carboxy-L-lysyl-D-alanyl- D-alanine <=> UMP + Undecaprenyl-diphospho-N-acetylmuramoyl-L-alanyl-D-glutamyl-meso-2-6-diaminopimeloyl-D-alanyl-D-alanine  (cytosol)
   Genes: gva:HMPREF0424_1104

4. Udp-N-Acetyl-D-Glucosamine:Undecaprenyl-Diphospho-N-Acetylmuramoyl-L-Alanyl-Gamma-D-Glutamyl-Meso-2,6-Diaminopimeloyl-D-Alanyl-D-Alanine 4-Beta-N-Acetylglucosaminlytransferase, EC 2.4.1.227
   Undecaprenyl-diphospho-N-acetylmuramoyl-L-alanyl-D-glutamyl-meso-2-6-diaminopimeloyl-D-alanyl-D-alanine + UDP-N-acetylglucosamine <=> Undecaprenyl-diphospho-N-acetylmuramoyl--N-acetylglucosamine-L-ala-D-glu-meso-2-6-diaminopimeloyl-D-ala-D-ala + UDP  (cytosol)
   Genes: gva:HMPREF0424_1101 or lxy:O159_16300

5. Udp-N-Acetyl-D-Glucosamine:N-Acetyl-Alpha-D-Muramyl(Oyl-L-Ala-Gamma-D-Glu-L-Lys-D-Ala-D-Ala)-Diphosphoundecaprenol 4-Beta-N-Acetylglucosaminlytransferase, EC 2.4.1.227
   MurAc(oyl-L-Ala-D-gamma-Glu-L-Lys-D-Ala-D-Ala)-diphospho- undecaprenol + UDP-N-acetylglucosamine <=> Undecaprenyl-diphospho-N-acetylmuramoyl-(N-acetylglucosamine)-L-alanyl-gamma-D-glutamyl-L-lysyl-D-alanyl-D-alanine + UDP  (cytosol)
   Genes: gva:HMPREF0424_1101 or lxy:O159_16300

6. Udp-N-Acetylmuramoyl-L-Alanyl-D-Glutamyl-L-Lysine:Alanyl-D-Alanine Ligase (Adp-Forming), EC 6.3.2.10
   UDP-N-acetylmuramoyl-L-alanyl-D-glutamyl-L-lysine + ATP + Ala-Ala <=> UDP-N-acetylmuramoyl-L-alanyl-D-glutamyl-L-lysyl-D-alanyl-D-alanine + ADP + Phosphate + H+  (cytosol)
   Genes: slac:SKTS_14590 or gva:HMPREF0424_1105

7. UDP-N-acetylmuramoyl-L-alanyl-D-glutamate:L-lysine ligase, EC 6.3.2.7
   ATP + L-Lysine + UDP-N-acetylmuramoyl-L-alanyl-D-glutamate => UDP-N-acetylmuramoyl-L-alanyl-gamma-D-glutamyl-L-lysine + ADP + Phosphate + H+  (cytosol)

8. UDP-N-acetylmuramoyl-L-alanyl-D-glutamyl-L-lysine:alanyl-D-alanine, EC 6.3.2.10
   UDP-N-acetylmuramoyl-L-alanyl-gamma-D-glutamyl-L-lysine + ATP + Ala-Ala => UDPMurAc(oyl-L-Ala-D-gamma-Glu-L-Lys-D-Ala-D-Ala) + ADP + Phosphate + H+  (cytosol)